One subsystem of AGORA2 Escherichia coli MS 146 1, a genome-scale metabolic model of Escherichia coli MS 146 1, version 2.01: 21 reactions and 37 genes.

1. Aminoacetone:Oxygen Oxidoreductase (Deaminating) (Flavin-Containing), EC 1.4.3.21, 1.4.3.4, 1.4.3.6
   ammonioacetone + H2O + O2 => Hydrogen peroxide + methylglyoxal + Ammonium  (cytosol)
   Genes: HMPREF9543_RS05915
   Rhea 28189; KEGG R02529; MetaNetX MNXR95149

2. aspartate kinase, irreversible
   L-aspartate + ATP => 4-Phospho-L-aspartate + ADP  (cytosol)
   Genes: 749540.3.1572.peg or 749540.3.1694.peg or 749540.3.3339.peg

3. aspartate-semialdehyde dehydrogenase, EC 1.2.1.11
   L-Aspartate 4-semialdehyde + NADP+ + phosphate <=> 4-Phospho-L-aspartate + H+ + NADPH  (cytosol)
   Genes: 749540.3.2378_2.peg
   MetaNetX MNXR832

4. choline dehydrogenase, EC 1.1.1.-, 1.1.1.1
   Choline + NAD+ => betaine aldehyde + H+ + NADH  (cytosol)
   Genes: HMPREF9543_RS05320 or HMPREF9543_RS21585 or HMPREF9543_RS14065 or WP_001058802.1 or WP_000741518.1 or HMPREF9543_RS11820 or HMPREF9543_RS10845
   Rhea 33054; KEGG R08557; MetaNetX MNXR96697

5. homoserine dehydrogenase (NADH), EC 1.1.1.3
   L-homoserine + NAD+ <=> L-Aspartate 4-semialdehyde + H+ + NADH  (cytosol)
   Genes: 749540.3.1694_1.peg or 749540.3.3339_1.peg
   MetaNetX MNXR3044

6. homoserine dehydrogenase (NADPH), EC 1.1.1.3
   L-homoserine + NADP+ <=> L-Aspartate 4-semialdehyde + H+ + NADPH  (cytosol)
   Genes: 749540.3.1694.peg or 749540.3.3339.peg
   MetaNetX MNXR3045

7. homoserine kinase, EC 2.7.1.39
   ATP + L-homoserine => ADP + H+ + O-phosphonato-L-homoserine(2-)  (cytosol)
   Genes: 749540.3.3340_6.peg
   Rhea 13988; KEGG R01771; MetaNetX MNXR100737

8. Threonine Synthase, EC 4.2.3.1
   H2O + O-phosphonato-L-homoserine(2-) => phosphate + L-threonine  (cytosol)
   Genes: 749540.3.3341.peg
   KEGG R01466; MetaNetX MNXR104846

9. Threonine aldolase
   L-threonine => Acetaldehyde + Glycine  (cytosol)
   Genes: 749540.3.2812.peg

10. glycine-cleavage complex, EC 1.4.4.2
   Glycine + H+ + Lipoylprotein => S-Aminomethyldihydrolipoylprotein + CO2  (cytosol)
   Genes: HMPREF9543_RS20005
   MetaNetX MNXR55549

11. glycine cleavage complex, EC 2.1.2.10
   S-Aminomethyldihydrolipoylprotein + 5,6,7,8-Tetrahydrofolate => Dihydrolipolprotein + 5,10-Methylenetetrahydrofolate + Ammonium  (cytosol)
   Genes: (HMPREF9543_RS20015 and HMPREF9543_RS20010) or (HMPREF9543_RS16860 or WP_001028612.1)
   MetaNetX MNXR82977

12. glycine-cleavage complex, EC 1.8.1.4
   Dihydrolipolprotein + NAD+ => H+ + Lipoylprotein + NADH  (cytosol)
   Genes: HMPREF9543_RS08785 or (HMPREF9543_RS20005 and HMPREF9543_RS20010) or unknown genes and HMPREF9543_RS20010)
   MetaNetX MNXR2572

13. Glycine Hydroxymethyltransferase, Reversible, EC 2.1.2.1
   L-serine + 5,6,7,8-Tetrahydrofolate <=> Glycine + H2O + 5,10-Methylenetetrahydrofolate  (cytosol)
   Genes: 749540.3.4591.peg
   Rhea 15484; KEGG R00945; MetaNetX MNXR100142

14. glycine C-acetyltransferase, EC 2.3.1.29
   Acetyl-CoA + Glycine <=> L-2-amino-3-oxobutanoic acid + CoA  (cytosol)
   Genes: 749540.3.323_5.peg or 749540.3.903_4.peg
   MetaNetX MNXR69171

15. L-threonine dehydrogenase, EC 1.1.1.103
   NAD+ + L-threonine => L-2-amino-3-oxobutanoic acid + H+ + NADH  (cytosol)
   Genes: 749540.3.902.peg
   MetaNetX MNXR69968

16. L-Threonine Deaminase, EC 4.3.1.19
   L-threonine => 2-Oxobutanoate + Ammonium  (cytosol)
   Genes: 749540.3.1400_2.peg or 749540.3.2647_3.peg
   KEGG R00996; MetaNetX MNXR104714

17. O-carbamoyl-L-serine ammonia-lyase (decarboxylating; pyruvate-forming)
   H2O + H+ + O-Carbamoyl-L-serine <=> CO2 + 2 Ammonium + Pyruvate  (cytosol)
   Genes: WP_000626419.1

18. 3-Phospho-D-glycerateNAD+ 2-oxidoreductase, EC 1.1.1.95
   3-Phospho-D-glycerate + NAD+ <=> 3-phosphonatooxypyruvate(3-) + H+ + NADH  (cytosol)
   Genes: 749540.3.3817.peg or 749540.3.4525.peg or 749540.3.712.peg
   MetaNetX MNXR4184

19. Phosphoserine Transaminase, EC 2.6.1.52
   3-phosphonatooxypyruvate(3-) + L-glutamate => 2-Oxoglutarate + O-Phospho-L-serine  (cytosol)
   Genes: 749540.3.96_2.peg
   Rhea 14332; KEGG R04173; MetaNetX MNXR103225

20. Phosphoserine Phosphatase (L-Serine), EC 3.1.3.3
   H2O + O-Phospho-L-serine => phosphate + L-serine  (cytosol)
   Genes: 749540.3.3320_4.peg
   Rhea 21211; KEGG R00582; MetaNetX MNXR103260

21. d_Serine deaminase, EC 4.3.1.18
   D-serine => Ammonium + Pyruvate  (cytosol)
   Genes: WP_000426427.1 or HMPREF9543_RS04265
   MetaNetX MNXR84189

Subsystem: Glycine, serine, alanine, and threonine metabolism